One subsystem of Path2Models BMID000000140905, a genome-scale metabolic model of Homo sapiens: 8 reactions and 14 genes.
The model assigns no subsystems; reactions are grouped by the KEGG pathway of their KEGG reaction, so a group may be only a fragment of its pathway. Arrows are two-way because the pipeline did not curate directions.

reaction | equation | compartment | EC | gene rule | PMID
L-Phenylalanine:2-oxoglutarate aminotransferase | 2-oxoglutarate + L-phenylalanine ⇌ keto-phenylpyruvate + L-glutamate | intracellular | 2.6.1.1, 2.6.1.24, 2.6.1.42, 2.6.1.5, 2.6.1.57, 2.6.1.58, 2.6.1.60, 2.6.1.7, 2.6.1.9 | TAT or GOT1 or GOT2 or IL4I1 or MetaCyc_HS04361_MONOMER or MetaCyc_HS04858_MONOMER or MetaCyc_HS14628_MONOMER or MetaCyc_HS16074_MONOMER | -
L-phenylalanine:pyruvate aminotransferase | pyruvate + L-phenylalanine ⇌ keto-phenylpyruvate + L-alanine zwitterion | intracellular | 2.6.1.58 | IL4I1 or GOT1 or GOT2 or TAT | -
cocaine benzoylhydrolase | H2O + cocaine ⇌ H(+) + benzoate + ecgonine methyl ester | intracellular | 3.1.1.1, 3.1.1.84 | CES1 | -
R08430 | CoA + cocaine ⇌ ecgonine methyl ester + benzoyl-CoA | intracellular | 2.3.1.- | CES1 | -
R08414 | L-1-piperideine-6-carboxylate ⇌ L-pipecolate | intracellular | - | PIPOX | -
(S)-2-Amino-6-oxohexanoate hydro-lyase (spontaneous) | H(+) + H2O + L-1-piperideine-6-carboxylate ⇌ allysine zwitterion | intracellular | 1.4.1.18 | MetaCyc_HS09157_MONOMER | -
primary-amine oxidase | H(+) + NH4(+) + 1-methylpyrrolinium + hydrogen peroxide ⇌ H(+) + N-methylputrescinium(2+) + dioxygen | intracellular | 1.4.3.21, 1.4.3.6 | AOC2 or AOC3 | -
primary-amine oxidase | H(+) + H2O + dioxygen + cadaverine ⇌ H(+) + NH4(+) + hydrogen peroxide + 5-aminopentanal | intracellular | 1.4.3.21 | AOC2 or AOC3 or MetaCyc_HS05537_MONOMER | -

Subsystem: Tropane, piperidine and pyridine alkaloid biosynthesis